Glycerophospholipid metabolism in an organism or community that the file does not name (part 3 of 5)
Subsystem of modelSbo (franciscozorrilla/Chalmers-iGEM2018), a genome-scale metabolic model of an organism or community that the file does not name. It holds 572 reactions and 43 genes.

228. MLCL (2-18:1, 3-16:0, 4-16:1):PC (1-18:1, 2-16:1) acyltransferase, mitochondrial membrane, EC 2.3.1.23
   monolysocardiolipin (2-18:1, 3-16:0, 4-16:1) + phosphatidylcholine (1-18:1, 2-16:1) <-> cardiolipin (1-16:1, 2-18:1, 3-16:0, 4-16:1) + 1-acylglycerophosphocholine (18:1)  (mitochondrial membrane)
   Genes: KQC40735.1
   Note: Reaction included by getModelFromHomology

229. MLCL (2-18:1, 3-16:0, 4-16:1):PC (1-16:0, 2-16:1) acyltransferase, mitochondrial membrane, EC 2.3.1.23
   monolysocardiolipin (2-18:1, 3-16:0, 4-16:1) + phosphatidylcholine (1-16:0, 2-16:1) <-> cardiolipin (1-16:1, 2-18:1, 3-16:0, 4-16:1) + 1-acylglycerophosphocholine (16:0)  (mitochondrial membrane)
   Genes: KQC40735.1
   Note: Reaction included by getModelFromHomology

230. MLCL (2-18:1, 3-16:0, 4-16:1):PC (1-18:0, 2-16:1) acyltransferase, mitochondrial membrane, EC 2.3.1.23
   monolysocardiolipin (2-18:1, 3-16:0, 4-16:1) + phosphatidylcholine (1-18:0, 2-16:1) <-> cardiolipin (1-16:1, 2-18:1, 3-16:0, 4-16:1) + 1-acylglycerophosphocholine (18:0)  (mitochondrial membrane)
   Genes: KQC40735.1
   Note: Reaction included by getModelFromHomology

231. MLCL (2-18:1, 3-16:0, 4-16:1):PC (1-18:0, 2-18:1) acyltransferase, mitochondrial membrane, EC 2.3.1.23
   monolysocardiolipin (2-18:1, 3-16:0, 4-16:1) + phosphatidylcholine (1-18:0, 2-18:1) <-> 1-acylglycerophosphocholine (18:0) + cardiolipin (1-18:1, 2-18:1, 3-16:0, 4-16:1)  (mitochondrial membrane)
   Genes: KQC40735.1
   Note: Reaction included by getModelFromHomology

232. MLCL (2-18:1, 3-16:1, 4-16:1):PC (1-18:0, 2-18:1) acyltransferase, mitochondrial membrane, EC 2.3.1.23
   monolysocardiolipin (2-18:1, 3-16:1, 4-16:1) + phosphatidylcholine (1-18:0, 2-18:1) <-> 1-acylglycerophosphocholine (18:0) + cardiolipin (1-18:1, 2-18:1, 3-16:1, 4-16:1)  (mitochondrial membrane)
   Genes: KQC40735.1
   Note: Reaction included by getModelFromHomology

233. MLCL (2-18:1, 3-18:0, 4-16:1):PC (1-18:0, 2-16:1) acyltransferase, mitochondrial membrane, EC 2.3.1.23
   monolysocardiolipin (2-18:1, 3-18:0, 4-16:1) + phosphatidylcholine (1-18:0, 2-16:1) <-> cardiolipin (1-16:1, 2-18:1, 3-18:0, 4-16:1) + 1-acylglycerophosphocholine (18:0)  (mitochondrial membrane)
   Genes: KQC40735.1
   Note: Reaction included by getModelFromHomology

234. CL (1-16:1, 2-18:1, 3-18:0, 4-16:1) phospholipase (3-position), mitochondrial membrane, EC 3.5.1.-
   H2O + cardiolipin (1-16:1, 2-18:1, 3-18:0, 4-16:1) -> H+ + stearate + monolysocardiolipin (1-16:1, 2-18:1, 4-16:1)  (mitochondrial membrane)
   Genes: KQC43780.1
   Note: Reaction included by getModelFromHomology

235. MLCL (1-16:1, 2-18:1, 4-16:1):PC (1-16:0, 2-18:1) acyltransferase, mitochondrial membrane, EC 2.3.1.23
   monolysocardiolipin (1-16:1, 2-18:1, 4-16:1) + phosphatidylcholine (1-16:0, 2-18:1) <-> cardiolipin (1-16:1, 2-18:1, 3-18:1, 4-16:1) + 1-acylglycerophosphocholine (16:0)  (mitochondrial membrane)
   Genes: KQC40735.1
   Note: Reaction included by getModelFromHomology

236. MLCL (2-18:1, 3-18:1, 4-16:1):PC (1-16:0, 2-16:1) acyltransferase, mitochondrial membrane, EC 2.3.1.23
   monolysocardiolipin (2-18:1, 3-18:1, 4-16:1) + phosphatidylcholine (1-16:0, 2-16:1) <-> cardiolipin (1-16:1, 2-18:1, 3-18:1, 4-16:1) + 1-acylglycerophosphocholine (16:0)  (mitochondrial membrane)
   Genes: KQC40735.1
   Note: Reaction included by getModelFromHomology

237. MLCL (2-18:1, 3-18:1, 4-16:1):PC (1-16:1, 2-16:1) acyltransferase, mitochondrial membrane, EC 2.3.1.23
   monolysocardiolipin (2-18:1, 3-18:1, 4-16:1) + phosphatidylcholine (1-16:1, 2-16:1) <-> cardiolipin (1-16:1, 2-18:1, 3-18:1, 4-16:1) + 1-acylglycerophosphocholine (16:1)  (mitochondrial membrane)
   Genes: KQC40735.1
   Note: Reaction included by getModelFromHomology

238. MLCL (2-18:1, 3-18:1, 4-16:1):PC (1-18:0, 2-16:1) acyltransferase, mitochondrial membrane, EC 2.3.1.23
   monolysocardiolipin (2-18:1, 3-18:1, 4-16:1) + phosphatidylcholine (1-18:0, 2-16:1) <-> cardiolipin (1-16:1, 2-18:1, 3-18:1, 4-16:1) + 1-acylglycerophosphocholine (18:0)  (mitochondrial membrane)
   Genes: KQC40735.1
   Note: Reaction included by getModelFromHomology

239. MLCL (2-18:1, 3-18:1, 4-16:1):PC (1-18:1, 2-16:1) acyltransferase, mitochondrial membrane, EC 2.3.1.23
   monolysocardiolipin (2-18:1, 3-18:1, 4-16:1) + phosphatidylcholine (1-18:1, 2-16:1) <-> cardiolipin (1-16:1, 2-18:1, 3-18:1, 4-16:1) + 1-acylglycerophosphocholine (18:1)  (mitochondrial membrane)
   Genes: KQC40735.1
   Note: Reaction included by getModelFromHomology

240. MLCL (1-16:1, 2-18:1, 4-16:1):PC (1-16:1, 2-18:1) acyltransferase, mitochondrial membrane, EC 2.3.1.23
   monolysocardiolipin (1-16:1, 2-18:1, 4-16:1) + phosphatidylcholine (1-16:1, 2-18:1) <-> cardiolipin (1-16:1, 2-18:1, 3-18:1, 4-16:1) + 1-acylglycerophosphocholine (16:1)  (mitochondrial membrane)
   Genes: KQC40735.1
   Note: Reaction included by getModelFromHomology

241. MLCL (1-16:1, 2-18:1, 4-16:1):PC (1-18:0, 2-18:1) acyltransferase, mitochondrial membrane, EC 2.3.1.23
   monolysocardiolipin (1-16:1, 2-18:1, 4-16:1) + phosphatidylcholine (1-18:0, 2-18:1) <-> cardiolipin (1-16:1, 2-18:1, 3-18:1, 4-16:1) + 1-acylglycerophosphocholine (18:0)  (mitochondrial membrane)
   Genes: KQC40735.1
   Note: Reaction included by getModelFromHomology

242. MLCL (1-16:1, 2-18:1, 4-16:1):PC (1-18:1, 2-18:1) acyltransferase, mitochondrial membrane, EC 2.3.1.23
   monolysocardiolipin (1-16:1, 2-18:1, 4-16:1) + phosphatidylcholine (1-18:1, 2-18:1) <-> cardiolipin (1-16:1, 2-18:1, 3-18:1, 4-16:1) + 1-acylglycerophosphocholine (18:1)  (mitochondrial membrane)
   Genes: KQC40735.1
   Note: Reaction included by getModelFromHomology

243. MLCL (2-18:1, 3-16:0, 4-16:1):PC (1-18:1, 2-18:1) acyltransferase, mitochondrial membrane, EC 2.3.1.23
   monolysocardiolipin (2-18:1, 3-16:0, 4-16:1) + phosphatidylcholine (1-18:1, 2-18:1) <-> 1-acylglycerophosphocholine (18:1) + cardiolipin (1-18:1, 2-18:1, 3-16:0, 4-16:1)  (mitochondrial membrane)
   Genes: KQC40735.1
   Note: Reaction included by getModelFromHomology

244. MLCL (2-18:1, 3-16:1, 4-16:1):PC (1-18:1, 2-18:1) acyltransferase, mitochondrial membrane, EC 2.3.1.23
   monolysocardiolipin (2-18:1, 3-16:1, 4-16:1) + phosphatidylcholine (1-18:1, 2-18:1) <-> 1-acylglycerophosphocholine (18:1) + cardiolipin (1-18:1, 2-18:1, 3-16:1, 4-16:1)  (mitochondrial membrane)
   Genes: KQC40735.1
   Note: Reaction included by getModelFromHomology

245. MLCL (2-18:1, 3-18:0, 4-16:1):PC (1-18:1, 2-16:1) acyltransferase, mitochondrial membrane, EC 2.3.1.23
   monolysocardiolipin (2-18:1, 3-18:0, 4-16:1) + phosphatidylcholine (1-18:1, 2-16:1) <-> cardiolipin (1-16:1, 2-18:1, 3-18:0, 4-16:1) + 1-acylglycerophosphocholine (18:1)  (mitochondrial membrane)
   Genes: KQC40735.1
   Note: Reaction included by getModelFromHomology

246. MLCL (2-18:1, 3-18:0, 4-16:1):PC (1-16:0, 2-16:1) acyltransferase, mitochondrial membrane, EC 2.3.1.23
   monolysocardiolipin (2-18:1, 3-18:0, 4-16:1) + phosphatidylcholine (1-16:0, 2-16:1) <-> cardiolipin (1-16:1, 2-18:1, 3-18:0, 4-16:1) + 1-acylglycerophosphocholine (16:0)  (mitochondrial membrane)
   Genes: KQC40735.1
   Note: Reaction included by getModelFromHomology

247. MLCL (2-18:1, 3-18:0, 4-16:1):PC (1-16:1, 2-16:1) acyltransferase, mitochondrial membrane, EC 2.3.1.23
   monolysocardiolipin (2-18:1, 3-18:0, 4-16:1) + phosphatidylcholine (1-16:1, 2-16:1) <-> cardiolipin (1-16:1, 2-18:1, 3-18:0, 4-16:1) + 1-acylglycerophosphocholine (16:1)  (mitochondrial membrane)
   Genes: KQC40735.1
   Note: Reaction included by getModelFromHomology

248. MLCL (2-18:1, 3-16:0, 4-16:1):PC (1-16:1, 2-18:1) acyltransferase, mitochondrial membrane, EC 2.3.1.23
   monolysocardiolipin (2-18:1, 3-16:0, 4-16:1) + phosphatidylcholine (1-16:1, 2-18:1) <-> 1-acylglycerophosphocholine (16:1) + cardiolipin (1-18:1, 2-18:1, 3-16:0, 4-16:1)  (mitochondrial membrane)
   Genes: KQC40735.1
   Note: Reaction included by getModelFromHomology

249. MLCL (2-18:1, 3-16:1, 4-16:1):PC (1-16:1, 2-18:1) acyltransferase, mitochondrial membrane, EC 2.3.1.23
   monolysocardiolipin (2-18:1, 3-16:1, 4-16:1) + phosphatidylcholine (1-16:1, 2-18:1) <-> 1-acylglycerophosphocholine (16:1) + cardiolipin (1-18:1, 2-18:1, 3-16:1, 4-16:1)  (mitochondrial membrane)
   Genes: KQC40735.1
   Note: Reaction included by getModelFromHomology

250. MLCL (2-18:1, 3-18:0, 4-16:1):PC (1-16:1, 2-18:1) acyltransferase, mitochondrial membrane, EC 2.3.1.23
   monolysocardiolipin (2-18:1, 3-18:0, 4-16:1) + phosphatidylcholine (1-16:1, 2-18:1) <-> 1-acylglycerophosphocholine (16:1) + cardiolipin (1-18:1, 2-18:1, 3-18:0, 4-16:1)  (mitochondrial membrane)
   Genes: KQC40735.1
   Note: Reaction included by getModelFromHomology

251. MLCL (2-18:1, 3-18:1, 4-16:1):PC (1-16:1, 2-18:1) acyltransferase, mitochondrial membrane, EC 2.3.1.23
   monolysocardiolipin (2-18:1, 3-18:1, 4-16:1) + phosphatidylcholine (1-16:1, 2-18:1) <-> 1-acylglycerophosphocholine (16:1) + cardiolipin (1-18:1, 2-18:1, 3-18:1, 4-16:1)  (mitochondrial membrane)
   Genes: KQC40735.1
   Note: Reaction included by getModelFromHomology

252. MLCL (2-18:1, 3-16:0, 4-18:1):PC (1-16:1, 2-16:1) acyltransferase, mitochondrial membrane, EC 2.3.1.23
   monolysocardiolipin (2-18:1, 3-16:0, 4-18:1) + phosphatidylcholine (1-16:1, 2-16:1) <-> cardiolipin (1-16:1, 2-18:1, 3-16:0, 4-18:1) + 1-acylglycerophosphocholine (16:1)  (mitochondrial membrane)
   Genes: KQC40735.1
   Note: Reaction included by getModelFromHomology

253. CL (1-16:1, 2-18:1, 3-16:0, 4-18:1) phospholipase (3-position), mitochondrial membrane, EC 3.5.1.-
   H2O + cardiolipin (1-16:1, 2-18:1, 3-16:0, 4-18:1) -> H+ + palmitate + monolysocardiolipin (1-16:1, 2-18:1, 4-18:1)  (mitochondrial membrane)
   Genes: KQC43780.1
   Note: Reaction included by getModelFromHomology

254. MLCL (1-16:1, 2-18:1, 4-18:1):PC (1-16:0, 2-16:1) acyltransferase, mitochondrial membrane, EC 2.3.1.23
   monolysocardiolipin (1-16:1, 2-18:1, 4-18:1) + phosphatidylcholine (1-16:0, 2-16:1) <-> cardiolipin (1-16:1, 2-18:1, 3-16:1, 4-18:1) + 1-acylglycerophosphocholine (16:0)  (mitochondrial membrane)
   Genes: KQC40735.1
   Note: Reaction included by getModelFromHomology

255. MLCL (2-18:1, 3-16:1, 4-18:1):PC (1-16:0, 2-16:1) acyltransferase, mitochondrial membrane, EC 2.3.1.23
   monolysocardiolipin (2-18:1, 3-16:1, 4-18:1) + phosphatidylcholine (1-16:0, 2-16:1) <-> cardiolipin (1-16:1, 2-18:1, 3-16:1, 4-18:1) + 1-acylglycerophosphocholine (16:0)  (mitochondrial membrane)
   Genes: KQC40735.1
   Note: Reaction included by getModelFromHomology

256. MLCL (2-18:1, 3-16:1, 4-18:1):PC (1-16:1, 2-16:1) acyltransferase, mitochondrial membrane, EC 2.3.1.23
   monolysocardiolipin (2-18:1, 3-16:1, 4-18:1) + phosphatidylcholine (1-16:1, 2-16:1) <-> cardiolipin (1-16:1, 2-18:1, 3-16:1, 4-18:1) + 1-acylglycerophosphocholine (16:1)  (mitochondrial membrane)
   Genes: KQC40735.1
   Note: Reaction included by getModelFromHomology

257. MLCL (2-18:1, 3-16:1, 4-18:1):PC (1-18:0, 2-16:1) acyltransferase, mitochondrial membrane, EC 2.3.1.23
   monolysocardiolipin (2-18:1, 3-16:1, 4-18:1) + phosphatidylcholine (1-18:0, 2-16:1) <-> cardiolipin (1-16:1, 2-18:1, 3-16:1, 4-18:1) + 1-acylglycerophosphocholine (18:0)  (mitochondrial membrane)
   Genes: KQC40735.1
   Note: Reaction included by getModelFromHomology

258. MLCL (2-18:1, 3-16:1, 4-18:1):PC (1-18:1, 2-16:1) acyltransferase, mitochondrial membrane, EC 2.3.1.23
   monolysocardiolipin (2-18:1, 3-16:1, 4-18:1) + phosphatidylcholine (1-18:1, 2-16:1) <-> cardiolipin (1-16:1, 2-18:1, 3-16:1, 4-18:1) + 1-acylglycerophosphocholine (18:1)  (mitochondrial membrane)
   Genes: KQC40735.1
   Note: Reaction included by getModelFromHomology

259. MLCL (1-16:1, 2-18:1, 4-18:1):PC (1-16:1, 2-16:1) acyltransferase, mitochondrial membrane, EC 2.3.1.23
   monolysocardiolipin (1-16:1, 2-18:1, 4-18:1) + phosphatidylcholine (1-16:1, 2-16:1) <-> cardiolipin (1-16:1, 2-18:1, 3-16:1, 4-18:1) + 1-acylglycerophosphocholine (16:1)  (mitochondrial membrane)
   Genes: KQC40735.1
   Note: Reaction included by getModelFromHomology

260. MLCL (1-16:1, 2-18:1, 4-18:1):PC (1-18:0, 2-16:1) acyltransferase, mitochondrial membrane, EC 2.3.1.23
   monolysocardiolipin (1-16:1, 2-18:1, 4-18:1) + phosphatidylcholine (1-18:0, 2-16:1) <-> cardiolipin (1-16:1, 2-18:1, 3-16:1, 4-18:1) + 1-acylglycerophosphocholine (18:0)  (mitochondrial membrane)
   Genes: KQC40735.1
   Note: Reaction included by getModelFromHomology

261. MLCL (1-16:1, 2-18:1, 4-18:1):PC (1-18:1, 2-16:1) acyltransferase, mitochondrial membrane, EC 2.3.1.23
   monolysocardiolipin (1-16:1, 2-18:1, 4-18:1) + phosphatidylcholine (1-18:1, 2-16:1) <-> cardiolipin (1-16:1, 2-18:1, 3-16:1, 4-18:1) + 1-acylglycerophosphocholine (18:1)  (mitochondrial membrane)
   Genes: KQC40735.1
   Note: Reaction included by getModelFromHomology

262. MLCL (2-18:1, 3-18:0, 4-16:1):PC (1-18:1, 2-18:1) acyltransferase, mitochondrial membrane, EC 2.3.1.23
   monolysocardiolipin (2-18:1, 3-18:0, 4-16:1) + phosphatidylcholine (1-18:1, 2-18:1) <-> 1-acylglycerophosphocholine (18:1) + cardiolipin (1-18:1, 2-18:1, 3-18:0, 4-16:1)  (mitochondrial membrane)
   Genes: KQC40735.1
   Note: Reaction included by getModelFromHomology

263. MLCL (2-18:1, 3-18:1, 4-16:1):PC (1-18:1, 2-18:1) acyltransferase, mitochondrial membrane, EC 2.3.1.23
   monolysocardiolipin (2-18:1, 3-18:1, 4-16:1) + phosphatidylcholine (1-18:1, 2-18:1) <-> 1-acylglycerophosphocholine (18:1) + cardiolipin (1-18:1, 2-18:1, 3-18:1, 4-16:1)  (mitochondrial membrane)
   Genes: KQC40735.1
   Note: Reaction included by getModelFromHomology

264. MLCL (2-18:1, 3-16:0, 4-18:1):PC (1-18:1, 2-16:1) acyltransferase, mitochondrial membrane, EC 2.3.1.23
   monolysocardiolipin (2-18:1, 3-16:0, 4-18:1) + phosphatidylcholine (1-18:1, 2-16:1) <-> cardiolipin (1-16:1, 2-18:1, 3-16:0, 4-18:1) + 1-acylglycerophosphocholine (18:1)  (mitochondrial membrane)
   Genes: KQC40735.1
   Note: Reaction included by getModelFromHomology

265. MLCL (2-18:1, 3-16:0, 4-18:1):PC (1-16:0, 2-16:1) acyltransferase, mitochondrial membrane, EC 2.3.1.23
   monolysocardiolipin (2-18:1, 3-16:0, 4-18:1) + phosphatidylcholine (1-16:0, 2-16:1) <-> cardiolipin (1-16:1, 2-18:1, 3-16:0, 4-18:1) + 1-acylglycerophosphocholine (16:0)  (mitochondrial membrane)
   Genes: KQC40735.1
   Note: Reaction included by getModelFromHomology

266. MLCL (2-18:1, 3-16:0, 4-18:1):PC (1-18:0, 2-16:1) acyltransferase, mitochondrial membrane, EC 2.3.1.23
   monolysocardiolipin (2-18:1, 3-16:0, 4-18:1) + phosphatidylcholine (1-18:0, 2-16:1) <-> cardiolipin (1-16:1, 2-18:1, 3-16:0, 4-18:1) + 1-acylglycerophosphocholine (18:0)  (mitochondrial membrane)
   Genes: KQC40735.1
   Note: Reaction included by getModelFromHomology

267. MLCL (2-18:1, 3-18:0, 4-16:1):PC (1-18:0, 2-18:1) acyltransferase, mitochondrial membrane, EC 2.3.1.23
   monolysocardiolipin (2-18:1, 3-18:0, 4-16:1) + phosphatidylcholine (1-18:0, 2-18:1) <-> 1-acylglycerophosphocholine (18:0) + cardiolipin (1-18:1, 2-18:1, 3-18:0, 4-16:1)  (mitochondrial membrane)
   Genes: KQC40735.1
   Note: Reaction included by getModelFromHomology

268. MLCL (2-18:1, 3-18:1, 4-16:1):PC (1-18:0, 2-18:1) acyltransferase, mitochondrial membrane, EC 2.3.1.23
   monolysocardiolipin (2-18:1, 3-18:1, 4-16:1) + phosphatidylcholine (1-18:0, 2-18:1) <-> 1-acylglycerophosphocholine (18:0) + cardiolipin (1-18:1, 2-18:1, 3-18:1, 4-16:1)  (mitochondrial membrane)
   Genes: KQC40735.1
   Note: Reaction included by getModelFromHomology

269. MLCL (2-18:1, 3-16:0, 4-18:1):PC (1-18:0, 2-18:1) acyltransferase, mitochondrial membrane, EC 2.3.1.23
   monolysocardiolipin (2-18:1, 3-16:0, 4-18:1) + phosphatidylcholine (1-18:0, 2-18:1) <-> 1-acylglycerophosphocholine (18:0) + cardiolipin (1-18:1, 2-18:1, 3-16:0, 4-18:1)  (mitochondrial membrane)
   Genes: KQC40735.1
   Note: Reaction included by getModelFromHomology

270. MLCL (2-18:1, 3-16:1, 4-18:1):PC (1-18:0, 2-18:1) acyltransferase, mitochondrial membrane, EC 2.3.1.23
   monolysocardiolipin (2-18:1, 3-16:1, 4-18:1) + phosphatidylcholine (1-18:0, 2-18:1) <-> 1-acylglycerophosphocholine (18:0) + cardiolipin (1-18:1, 2-18:1, 3-16:1, 4-18:1)  (mitochondrial membrane)
   Genes: KQC40735.1
   Note: Reaction included by getModelFromHomology

271. MLCL (1-16:0, 2-16:1, 4-16:1):PC (1-18:0, 2-16:1) acyltransferase, mitochondrial membrane, EC 2.3.1.23
   monolysocardiolipin (1-16:0, 2-16:1, 4-16:1) + phosphatidylcholine (1-18:0, 2-16:1) <-> cardiolipin (1-16:0, 2-16:1, 3-16:1, 4-16:1) + 1-acylglycerophosphocholine (18:0)  (mitochondrial membrane)
   Genes: KQC40735.1
   Note: Reaction included by getModelFromHomology

272. CL (1-16:0, 2-16:1, 3-16:1, 4-16:1) phospholipase (1-position), mitochondrial membrane, EC 3.5.1.-
   H2O + cardiolipin (1-16:0, 2-16:1, 3-16:1, 4-16:1) -> H+ + palmitate + monolysocardiolipin (2-16:1, 3-16:1, 4-16:1)  (mitochondrial membrane)
   Genes: KQC43780.1
   Note: Reaction included by getModelFromHomology

273. MLCL (1-16:0, 2-16:1, 4-16:1):PC (1-16:0, 2-16:1) acyltransferase, mitochondrial membrane, EC 2.3.1.23
   monolysocardiolipin (1-16:0, 2-16:1, 4-16:1) + phosphatidylcholine (1-16:0, 2-16:1) <-> cardiolipin (1-16:0, 2-16:1, 3-16:1, 4-16:1) + 1-acylglycerophosphocholine (16:0)  (mitochondrial membrane)
   Genes: KQC40735.1
   Note: Reaction included by getModelFromHomology

274. MLCL (1-16:0, 2-16:1, 4-16:1):PC (1-16:1, 2-16:1) acyltransferase, mitochondrial membrane, EC 2.3.1.23
   monolysocardiolipin (1-16:0, 2-16:1, 4-16:1) + phosphatidylcholine (1-16:1, 2-16:1) <-> cardiolipin (1-16:0, 2-16:1, 3-16:1, 4-16:1) + 1-acylglycerophosphocholine (16:1)  (mitochondrial membrane)
   Genes: KQC40735.1
   Note: Reaction included by getModelFromHomology

275. MLCL (1-16:0, 2-16:1, 4-16:1):PC (1-18:1, 2-16:1) acyltransferase, mitochondrial membrane, EC 2.3.1.23
   monolysocardiolipin (1-16:0, 2-16:1, 4-16:1) + phosphatidylcholine (1-18:1, 2-16:1) <-> cardiolipin (1-16:0, 2-16:1, 3-16:1, 4-16:1) + 1-acylglycerophosphocholine (18:1)  (mitochondrial membrane)
   Genes: KQC40735.1
   Note: Reaction included by getModelFromHomology

276. MLCL (2-18:1, 3-16:0, 4-18:1):PC (1-18:1, 2-18:1) acyltransferase, mitochondrial membrane, EC 2.3.1.23
   monolysocardiolipin (2-18:1, 3-16:0, 4-18:1) + phosphatidylcholine (1-18:1, 2-18:1) <-> 1-acylglycerophosphocholine (18:1) + cardiolipin (1-18:1, 2-18:1, 3-16:0, 4-18:1)  (mitochondrial membrane)
   Genes: KQC40735.1
   Note: Reaction included by getModelFromHomology

277. MLCL (2-18:1, 3-16:1, 4-18:1):PC (1-18:1, 2-18:1) acyltransferase, mitochondrial membrane, EC 2.3.1.23
   monolysocardiolipin (2-18:1, 3-16:1, 4-18:1) + phosphatidylcholine (1-18:1, 2-18:1) <-> 1-acylglycerophosphocholine (18:1) + cardiolipin (1-18:1, 2-18:1, 3-16:1, 4-18:1)  (mitochondrial membrane)
   Genes: KQC40735.1
   Note: Reaction included by getModelFromHomology

278. MLCL (1-16:0, 2-16:1, 4-16:1):PC (1-18:1, 2-18:1) acyltransferase, mitochondrial membrane, EC 2.3.1.23
   monolysocardiolipin (1-16:0, 2-16:1, 4-16:1) + phosphatidylcholine (1-18:1, 2-18:1) <-> cardiolipin (1-16:0, 2-16:1, 3-18:1, 4-16:1) + 1-acylglycerophosphocholine (18:1)  (mitochondrial membrane)
   Genes: KQC40735.1
   Note: Reaction included by getModelFromHomology

279. CL (1-16:0, 2-16:1, 3-18:1, 4-16:1) phospholipase (1-position), mitochondrial membrane, EC 3.5.1.-
   H2O + cardiolipin (1-16:0, 2-16:1, 3-18:1, 4-16:1) -> H+ + palmitate + monolysocardiolipin (2-16:1, 3-18:1, 4-16:1)  (mitochondrial membrane)
   Genes: KQC43780.1
   Note: Reaction included by getModelFromHomology

280. MLCL (1-16:0, 2-16:1, 4-16:1):PC (1-16:0, 2-18:1) acyltransferase, mitochondrial membrane, EC 2.3.1.23
   monolysocardiolipin (1-16:0, 2-16:1, 4-16:1) + phosphatidylcholine (1-16:0, 2-18:1) <-> cardiolipin (1-16:0, 2-16:1, 3-18:1, 4-16:1) + 1-acylglycerophosphocholine (16:0)  (mitochondrial membrane)
   Genes: KQC40735.1
   Note: Reaction included by getModelFromHomology

281. MLCL (1-16:0, 2-16:1, 4-16:1):PC (1-16:1, 2-18:1) acyltransferase, mitochondrial membrane, EC 2.3.1.23
   monolysocardiolipin (1-16:0, 2-16:1, 4-16:1) + phosphatidylcholine (1-16:1, 2-18:1) <-> cardiolipin (1-16:0, 2-16:1, 3-18:1, 4-16:1) + 1-acylglycerophosphocholine (16:1)  (mitochondrial membrane)
   Genes: KQC40735.1
   Note: Reaction included by getModelFromHomology

282. MLCL (1-16:0, 2-16:1, 4-16:1):PC (1-18:0, 2-18:1) acyltransferase, mitochondrial membrane, EC 2.3.1.23
   monolysocardiolipin (1-16:0, 2-16:1, 4-16:1) + phosphatidylcholine (1-18:0, 2-18:1) <-> cardiolipin (1-16:0, 2-16:1, 3-18:1, 4-16:1) + 1-acylglycerophosphocholine (18:0)  (mitochondrial membrane)
   Genes: KQC40735.1
   Note: Reaction included by getModelFromHomology

283. MLCL (1-16:0, 2-16:1, 4-18:1):PC (1-18:0, 2-16:1) acyltransferase, mitochondrial membrane, EC 2.3.1.23
   monolysocardiolipin (1-16:0, 2-16:1, 4-18:1) + phosphatidylcholine (1-18:0, 2-16:1) <-> cardiolipin (1-16:0, 2-16:1, 3-16:1, 4-18:1) + 1-acylglycerophosphocholine (18:0)  (mitochondrial membrane)
   Genes: KQC40735.1
   Note: Reaction included by getModelFromHomology

284. CL (1-16:0, 2-16:1, 3-16:1, 4-18:1) phospholipase (1-position), mitochondrial membrane, EC 3.5.1.-
   H2O + cardiolipin (1-16:0, 2-16:1, 3-16:1, 4-18:1) -> H+ + palmitate + monolysocardiolipin (2-16:1, 3-16:1, 4-18:1)  (mitochondrial membrane)
   Genes: KQC43780.1
   Note: Reaction included by getModelFromHomology

285. MLCL (1-16:0, 2-16:1, 4-18:1):PC (1-16:0, 2-16:1) acyltransferase, mitochondrial membrane, EC 2.3.1.23
   monolysocardiolipin (1-16:0, 2-16:1, 4-18:1) + phosphatidylcholine (1-16:0, 2-16:1) <-> cardiolipin (1-16:0, 2-16:1, 3-16:1, 4-18:1) + 1-acylglycerophosphocholine (16:0)  (mitochondrial membrane)
   Genes: KQC40735.1
   Note: Reaction included by getModelFromHomology

286. MLCL (1-16:0, 2-16:1, 4-18:1):PC (1-16:1, 2-16:1) acyltransferase, mitochondrial membrane, EC 2.3.1.23
   monolysocardiolipin (1-16:0, 2-16:1, 4-18:1) + phosphatidylcholine (1-16:1, 2-16:1) <-> cardiolipin (1-16:0, 2-16:1, 3-16:1, 4-18:1) + 1-acylglycerophosphocholine (16:1)  (mitochondrial membrane)
   Genes: KQC40735.1
   Note: Reaction included by getModelFromHomology

287. MLCL (1-16:0, 2-16:1, 4-18:1):PC (1-18:1, 2-16:1) acyltransferase, mitochondrial membrane, EC 2.3.1.23
   monolysocardiolipin (1-16:0, 2-16:1, 4-18:1) + phosphatidylcholine (1-18:1, 2-16:1) <-> cardiolipin (1-16:0, 2-16:1, 3-16:1, 4-18:1) + 1-acylglycerophosphocholine (18:1)  (mitochondrial membrane)
   Genes: KQC40735.1
   Note: Reaction included by getModelFromHomology

288. MLCL (1-16:0, 2-16:1, 4-18:1):PC (1-18:1, 2-18:1) acyltransferase, mitochondrial membrane, EC 2.3.1.23
   monolysocardiolipin (1-16:0, 2-16:1, 4-18:1) + phosphatidylcholine (1-18:1, 2-18:1) <-> 1-acylglycerophosphocholine (18:1) + cardiolipin (1-16:0, 2-16:1, 3-18:1, 4-18:1)  (mitochondrial membrane)
   Genes: KQC40735.1
   Note: Reaction included by getModelFromHomology

289. MLCL (1-16:1, 2-16:1, 4-18:1):PC (1-18:1, 2-18:1) acyltransferase, mitochondrial membrane, EC 2.3.1.23
   monolysocardiolipin (1-16:1, 2-16:1, 4-18:1) + phosphatidylcholine (1-18:1, 2-18:1) <-> 1-acylglycerophosphocholine (18:1) + cardiolipin (1-16:1, 2-16:1, 3-18:1, 4-18:1)  (mitochondrial membrane)
   Genes: KQC40735.1
   Note: Reaction included by getModelFromHomology

290. MLCL (1-18:0, 2-16:1, 4-16:1):PC (1-18:1, 2-16:1) acyltransferase, mitochondrial membrane, EC 2.3.1.23
   monolysocardiolipin (1-18:0, 2-16:1, 4-16:1) + phosphatidylcholine (1-18:1, 2-16:1) <-> cardiolipin (1-18:0, 2-16:1, 3-16:1, 4-16:1) + 1-acylglycerophosphocholine (18:1)  (mitochondrial membrane)
   Genes: KQC40735.1
   Note: Reaction included by getModelFromHomology

291. CL (1-18:0, 2-16:1, 3-16:1, 4-16:1) phospholipase (1-position), mitochondrial membrane, EC 3.5.1.-
   H2O + cardiolipin (1-18:0, 2-16:1, 3-16:1, 4-16:1) -> H+ + monolysocardiolipin (2-16:1, 3-16:1, 4-16:1) + stearate  (mitochondrial membrane)
   Genes: KQC43780.1
   Note: Reaction included by getModelFromHomology

292. MLCL (1-18:0, 2-16:1, 4-16:1):PC (1-16:0, 2-16:1) acyltransferase, mitochondrial membrane, EC 2.3.1.23
   monolysocardiolipin (1-18:0, 2-16:1, 4-16:1) + phosphatidylcholine (1-16:0, 2-16:1) <-> cardiolipin (1-18:0, 2-16:1, 3-16:1, 4-16:1) + 1-acylglycerophosphocholine (16:0)  (mitochondrial membrane)
   Genes: KQC40735.1
   Note: Reaction included by getModelFromHomology

293. MLCL (1-18:0, 2-16:1, 4-16:1):PC (1-16:1, 2-16:1) acyltransferase, mitochondrial membrane, EC 2.3.1.23
   monolysocardiolipin (1-18:0, 2-16:1, 4-16:1) + phosphatidylcholine (1-16:1, 2-16:1) <-> cardiolipin (1-18:0, 2-16:1, 3-16:1, 4-16:1) + 1-acylglycerophosphocholine (16:1)  (mitochondrial membrane)
   Genes: KQC40735.1
   Note: Reaction included by getModelFromHomology

294. MLCL (1-18:0, 2-16:1, 4-16:1):PC (1-18:0, 2-16:1) acyltransferase, mitochondrial membrane, EC 2.3.1.23
   monolysocardiolipin (1-18:0, 2-16:1, 4-16:1) + phosphatidylcholine (1-18:0, 2-16:1) <-> cardiolipin (1-18:0, 2-16:1, 3-16:1, 4-16:1) + 1-acylglycerophosphocholine (18:0)  (mitochondrial membrane)
   Genes: KQC40735.1
   Note: Reaction included by getModelFromHomology

295. MLCL (1-16:0, 2-16:1, 4-18:1):PC (1-18:0, 2-18:1) acyltransferase, mitochondrial membrane, EC 2.3.1.23
   monolysocardiolipin (1-16:0, 2-16:1, 4-18:1) + phosphatidylcholine (1-18:0, 2-18:1) <-> 1-acylglycerophosphocholine (18:0) + cardiolipin (1-16:0, 2-16:1, 3-18:1, 4-18:1)  (mitochondrial membrane)
   Genes: KQC40735.1
   Note: Reaction included by getModelFromHomology

296. MLCL (1-16:1, 2-16:1, 4-18:1):PC (1-18:0, 2-18:1) acyltransferase, mitochondrial membrane, EC 2.3.1.23
   monolysocardiolipin (1-16:1, 2-16:1, 4-18:1) + phosphatidylcholine (1-18:0, 2-18:1) <-> 1-acylglycerophosphocholine (18:0) + cardiolipin (1-16:1, 2-16:1, 3-18:1, 4-18:1)  (mitochondrial membrane)
   Genes: KQC40735.1
   Note: Reaction included by getModelFromHomology

297. MLCL (1-18:0, 2-16:1, 4-16:1):PC (1-18:0, 2-18:1) acyltransferase, mitochondrial membrane, EC 2.3.1.23
   monolysocardiolipin (1-18:0, 2-16:1, 4-16:1) + phosphatidylcholine (1-18:0, 2-18:1) <-> cardiolipin (1-18:0, 2-16:1, 3-18:1, 4-16:1) + 1-acylglycerophosphocholine (18:0)  (mitochondrial membrane)
   Genes: KQC40735.1
   Note: Reaction included by getModelFromHomology

298. CL (1-18:0, 2-16:1, 3-18:1, 4-16:1) phospholipase (1-position), mitochondrial membrane, EC 3.5.1.-
   H2O + cardiolipin (1-18:0, 2-16:1, 3-18:1, 4-16:1) -> H+ + monolysocardiolipin (2-16:1, 3-18:1, 4-16:1) + stearate  (mitochondrial membrane)
   Genes: KQC43780.1
   Note: Reaction included by getModelFromHomology

299. MLCL (1-18:0, 2-16:1, 4-16:1):PC (1-16:0, 2-18:1) acyltransferase, mitochondrial membrane, EC 2.3.1.23
   monolysocardiolipin (1-18:0, 2-16:1, 4-16:1) + phosphatidylcholine (1-16:0, 2-18:1) <-> cardiolipin (1-18:0, 2-16:1, 3-18:1, 4-16:1) + 1-acylglycerophosphocholine (16:0)  (mitochondrial membrane)
   Genes: KQC40735.1
   Note: Reaction included by getModelFromHomology

300. MLCL (1-18:0, 2-16:1, 4-16:1):PC (1-16:1, 2-18:1) acyltransferase, mitochondrial membrane, EC 2.3.1.23
   monolysocardiolipin (1-18:0, 2-16:1, 4-16:1) + phosphatidylcholine (1-16:1, 2-18:1) <-> cardiolipin (1-18:0, 2-16:1, 3-18:1, 4-16:1) + 1-acylglycerophosphocholine (16:1)  (mitochondrial membrane)
   Genes: KQC40735.1
   Note: Reaction included by getModelFromHomology

301. MLCL (1-18:0, 2-16:1, 4-16:1):PC (1-18:1, 2-18:1) acyltransferase, mitochondrial membrane, EC 2.3.1.23
   monolysocardiolipin (1-18:0, 2-16:1, 4-16:1) + phosphatidylcholine (1-18:1, 2-18:1) <-> cardiolipin (1-18:0, 2-16:1, 3-18:1, 4-16:1) + 1-acylglycerophosphocholine (18:1)  (mitochondrial membrane)
   Genes: KQC40735.1
   Note: Reaction included by getModelFromHomology

302. MLCL (1-18:0, 2-16:1, 4-18:1):PC (1-18:1, 2-16:1) acyltransferase, mitochondrial membrane, EC 2.3.1.23
   monolysocardiolipin (1-18:0, 2-16:1, 4-18:1) + phosphatidylcholine (1-18:1, 2-16:1) <-> cardiolipin (1-18:0, 2-16:1, 3-16:1, 4-18:1) + 1-acylglycerophosphocholine (18:1)  (mitochondrial membrane)
   Genes: KQC40735.1
   Note: Reaction included by getModelFromHomology

303. CL (1-18:0, 2-16:1, 3-16:1, 4-18:1) phospholipase (1-position), mitochondrial membrane, EC 3.5.1.-
   H2O + cardiolipin (1-18:0, 2-16:1, 3-16:1, 4-18:1) -> H+ + monolysocardiolipin (2-16:1, 3-16:1, 4-18:1) + stearate  (mitochondrial membrane)
   Genes: KQC43780.1
   Note: Reaction included by getModelFromHomology

304. MLCL (1-18:0, 2-16:1, 4-18:1):PC (1-16:0, 2-16:1) acyltransferase, mitochondrial membrane, EC 2.3.1.23
   monolysocardiolipin (1-18:0, 2-16:1, 4-18:1) + phosphatidylcholine (1-16:0, 2-16:1) <-> cardiolipin (1-18:0, 2-16:1, 3-16:1, 4-18:1) + 1-acylglycerophosphocholine (16:0)  (mitochondrial membrane)
   Genes: KQC40735.1
   Note: Reaction included by getModelFromHomology

305. MLCL (1-18:0, 2-16:1, 4-18:1):PC (1-16:1, 2-16:1) acyltransferase, mitochondrial membrane, EC 2.3.1.23
   monolysocardiolipin (1-18:0, 2-16:1, 4-18:1) + phosphatidylcholine (1-16:1, 2-16:1) <-> cardiolipin (1-18:0, 2-16:1, 3-16:1, 4-18:1) + 1-acylglycerophosphocholine (16:1)  (mitochondrial membrane)
   Genes: KQC40735.1
   Note: Reaction included by getModelFromHomology

306. MLCL (1-18:0, 2-16:1, 4-18:1):PC (1-18:0, 2-16:1) acyltransferase, mitochondrial membrane, EC 2.3.1.23
   monolysocardiolipin (1-18:0, 2-16:1, 4-18:1) + phosphatidylcholine (1-18:0, 2-16:1) <-> cardiolipin (1-18:0, 2-16:1, 3-16:1, 4-18:1) + 1-acylglycerophosphocholine (18:0)  (mitochondrial membrane)
   Genes: KQC40735.1
   Note: Reaction included by getModelFromHomology

307. MLCL (1-18:0, 2-16:1, 4-18:1):PC (1-18:0, 2-18:1) acyltransferase, mitochondrial membrane, EC 2.3.1.23
   monolysocardiolipin (1-18:0, 2-16:1, 4-18:1) + phosphatidylcholine (1-18:0, 2-18:1) <-> 1-acylglycerophosphocholine (18:0) + cardiolipin (1-18:0, 2-16:1, 3-18:1, 4-18:1)  (mitochondrial membrane)
   Genes: KQC40735.1
   Note: Reaction included by getModelFromHomology

308. MLCL (1-18:1, 2-16:1, 4-18:1):PC (1-18:0, 2-18:1) acyltransferase, mitochondrial membrane, EC 2.3.1.23
   monolysocardiolipin (1-18:1, 2-16:1, 4-18:1) + phosphatidylcholine (1-18:0, 2-18:1) <-> 1-acylglycerophosphocholine (18:0) + cardiolipin (1-18:1, 2-16:1, 3-18:1, 4-18:1)  (mitochondrial membrane)
   Genes: KQC40735.1
   Note: Reaction included by getModelFromHomology

309. MLCL (1-16:0, 2-18:1, 4-16:1):PC (1-18:0, 2-16:1) acyltransferase, mitochondrial membrane, EC 2.3.1.23
   monolysocardiolipin (1-16:0, 2-18:1, 4-16:1) + phosphatidylcholine (1-18:0, 2-16:1) <-> cardiolipin (1-16:0, 2-18:1, 3-16:1, 4-16:1) + 1-acylglycerophosphocholine (18:0)  (mitochondrial membrane)
   Genes: KQC40735.1
   Note: Reaction included by getModelFromHomology

310. CL (1-16:0, 2-18:1, 3-16:1, 4-16:1) phospholipase (1-position), mitochondrial membrane, EC 3.5.1.-
   H2O + cardiolipin (1-16:0, 2-18:1, 3-16:1, 4-16:1) -> H+ + palmitate + monolysocardiolipin (2-18:1, 3-16:1, 4-16:1)  (mitochondrial membrane)
   Genes: KQC43780.1
   Note: Reaction included by getModelFromHomology

311. MLCL (2-18:1, 3-16:1, 4-16:1):PC (1-16:0, 2-18:1) acyltransferase, mitochondrial membrane, EC 2.3.1.23
   monolysocardiolipin (2-18:1, 3-16:1, 4-16:1) + phosphatidylcholine (1-16:0, 2-18:1) <-> 1-acylglycerophosphocholine (16:0) + cardiolipin (1-18:1, 2-18:1, 3-16:1, 4-16:1)  (mitochondrial membrane)
   Genes: KQC40735.1
   Note: Reaction included by getModelFromHomology

312. MLCL (2-18:1, 3-16:0, 4-16:1):PC (1-16:0, 2-18:1) acyltransferase, mitochondrial membrane, EC 2.3.1.23
   monolysocardiolipin (2-18:1, 3-16:0, 4-16:1) + phosphatidylcholine (1-16:0, 2-18:1) <-> 1-acylglycerophosphocholine (16:0) + cardiolipin (1-18:1, 2-18:1, 3-16:0, 4-16:1)  (mitochondrial membrane)
   Genes: KQC40735.1
   Note: Reaction included by getModelFromHomology

313. MLCL (2-18:1, 3-18:0, 4-16:1):PC (1-16:0, 2-18:1) acyltransferase, mitochondrial membrane, EC 2.3.1.23
   monolysocardiolipin (2-18:1, 3-18:0, 4-16:1) + phosphatidylcholine (1-16:0, 2-18:1) <-> 1-acylglycerophosphocholine (16:0) + cardiolipin (1-18:1, 2-18:1, 3-18:0, 4-16:1)  (mitochondrial membrane)
   Genes: KQC40735.1
   Note: Reaction included by getModelFromHomology

314. MLCL (2-18:1, 3-18:1, 4-16:1):PC (1-16:0, 2-18:1) acyltransferase, mitochondrial membrane, EC 2.3.1.23
   monolysocardiolipin (2-18:1, 3-18:1, 4-16:1) + phosphatidylcholine (1-16:0, 2-18:1) <-> 1-acylglycerophosphocholine (16:0) + cardiolipin (1-18:1, 2-18:1, 3-18:1, 4-16:1)  (mitochondrial membrane)
   Genes: KQC40735.1
   Note: Reaction included by getModelFromHomology

315. MLCL (2-18:1, 3-16:0, 4-18:1):PC (1-16:0, 2-18:1) acyltransferase, mitochondrial membrane, EC 2.3.1.23
   monolysocardiolipin (2-18:1, 3-16:0, 4-18:1) + phosphatidylcholine (1-16:0, 2-18:1) <-> 1-acylglycerophosphocholine (16:0) + cardiolipin (1-18:1, 2-18:1, 3-16:0, 4-18:1)  (mitochondrial membrane)
   Genes: KQC40735.1
   Note: Reaction included by getModelFromHomology

316. MLCL (2-18:1, 3-16:1, 4-18:1):PC (1-16:0, 2-18:1) acyltransferase, mitochondrial membrane, EC 2.3.1.23
   monolysocardiolipin (2-18:1, 3-16:1, 4-18:1) + phosphatidylcholine (1-16:0, 2-18:1) <-> 1-acylglycerophosphocholine (16:0) + cardiolipin (1-18:1, 2-18:1, 3-16:1, 4-18:1)  (mitochondrial membrane)
   Genes: KQC40735.1
   Note: Reaction included by getModelFromHomology

317. MLCL (1-16:0, 2-16:1, 4-18:1):PC (1-16:0, 2-18:1) acyltransferase, mitochondrial membrane, EC 2.3.1.23
   monolysocardiolipin (1-16:0, 2-16:1, 4-18:1) + phosphatidylcholine (1-16:0, 2-18:1) <-> 1-acylglycerophosphocholine (16:0) + cardiolipin (1-16:0, 2-16:1, 3-18:1, 4-18:1)  (mitochondrial membrane)
   Genes: KQC40735.1
   Note: Reaction included by getModelFromHomology

318. MLCL (1-16:1, 2-16:1, 4-18:1):PC (1-16:0, 2-18:1) acyltransferase, mitochondrial membrane, EC 2.3.1.23
   monolysocardiolipin (1-16:1, 2-16:1, 4-18:1) + phosphatidylcholine (1-16:0, 2-18:1) <-> 1-acylglycerophosphocholine (16:0) + cardiolipin (1-16:1, 2-16:1, 3-18:1, 4-18:1)  (mitochondrial membrane)
   Genes: KQC40735.1
   Note: Reaction included by getModelFromHomology

319. MLCL (1-18:0, 2-16:1, 4-18:1):PC (1-16:0, 2-18:1) acyltransferase, mitochondrial membrane, EC 2.3.1.23
   monolysocardiolipin (1-18:0, 2-16:1, 4-18:1) + phosphatidylcholine (1-16:0, 2-18:1) <-> 1-acylglycerophosphocholine (16:0) + cardiolipin (1-18:0, 2-16:1, 3-18:1, 4-18:1)  (mitochondrial membrane)
   Genes: KQC40735.1
   Note: Reaction included by getModelFromHomology

320. MLCL (1-18:1, 2-16:1, 4-18:1):PC (1-16:0, 2-18:1) acyltransferase, mitochondrial membrane, EC 2.3.1.23
   monolysocardiolipin (1-18:1, 2-16:1, 4-18:1) + phosphatidylcholine (1-16:0, 2-18:1) <-> 1-acylglycerophosphocholine (16:0) + cardiolipin (1-18:1, 2-16:1, 3-18:1, 4-18:1)  (mitochondrial membrane)
   Genes: KQC40735.1
   Note: Reaction included by getModelFromHomology

321. MLCL (1-16:0, 2-18:1, 4-16:1):PC (1-16:0, 2-16:1) acyltransferase, mitochondrial membrane, EC 2.3.1.23
   monolysocardiolipin (1-16:0, 2-18:1, 4-16:1) + phosphatidylcholine (1-16:0, 2-16:1) <-> cardiolipin (1-16:0, 2-18:1, 3-16:1, 4-16:1) + 1-acylglycerophosphocholine (16:0)  (mitochondrial membrane)
   Genes: KQC40735.1
   Note: Reaction included by getModelFromHomology

322. MLCL (1-16:0, 2-18:1, 4-16:1):PC (1-16:1, 2-16:1) acyltransferase, mitochondrial membrane, EC 2.3.1.23
   monolysocardiolipin (1-16:0, 2-18:1, 4-16:1) + phosphatidylcholine (1-16:1, 2-16:1) <-> cardiolipin (1-16:0, 2-18:1, 3-16:1, 4-16:1) + 1-acylglycerophosphocholine (16:1)  (mitochondrial membrane)
   Genes: KQC40735.1
   Note: Reaction included by getModelFromHomology

323. MLCL (1-16:0, 2-18:1, 4-16:1):PC (1-18:1, 2-16:1) acyltransferase, mitochondrial membrane, EC 2.3.1.23
   monolysocardiolipin (1-16:0, 2-18:1, 4-16:1) + phosphatidylcholine (1-18:1, 2-16:1) <-> cardiolipin (1-16:0, 2-18:1, 3-16:1, 4-16:1) + 1-acylglycerophosphocholine (18:1)  (mitochondrial membrane)
   Genes: KQC40735.1
   Note: Reaction included by getModelFromHomology

324. MLCL (1-18:0, 2-16:1, 4-18:1):PC (1-18:1, 2-18:1) acyltransferase, mitochondrial membrane, EC 2.3.1.23
   monolysocardiolipin (1-18:0, 2-16:1, 4-18:1) + phosphatidylcholine (1-18:1, 2-18:1) <-> 1-acylglycerophosphocholine (18:1) + cardiolipin (1-18:0, 2-16:1, 3-18:1, 4-18:1)  (mitochondrial membrane)
   Genes: KQC40735.1
   Note: Reaction included by getModelFromHomology

325. MLCL (1-18:1, 2-16:1, 4-18:1):PC (1-18:1, 2-18:1) acyltransferase, mitochondrial membrane, EC 2.3.1.23
   monolysocardiolipin (1-18:1, 2-16:1, 4-18:1) + phosphatidylcholine (1-18:1, 2-18:1) <-> 1-acylglycerophosphocholine (18:1) + cardiolipin (1-18:1, 2-16:1, 3-18:1, 4-18:1)  (mitochondrial membrane)
   Genes: KQC40735.1
   Note: Reaction included by getModelFromHomology

326. MLCL (1-16:0, 2-18:1, 4-16:1):PC (1-18:1, 2-18:1) acyltransferase, mitochondrial membrane, EC 2.3.1.23
   monolysocardiolipin (1-16:0, 2-18:1, 4-16:1) + phosphatidylcholine (1-18:1, 2-18:1) <-> cardiolipin (1-16:0, 2-18:1, 3-18:1, 4-16:1) + 1-acylglycerophosphocholine (18:1)  (mitochondrial membrane)
   Genes: KQC40735.1
   Note: Reaction included by getModelFromHomology